Generated from BioCyc Pathway/Genome Database (SystemsBioinformatics/pub-data): Transport (part 5 of 5)
Organism: Lactiplantibacillus plantarum WCFS1
794 reactions and 131 genes.
The model file names no subsystems; reactions are grouped by the subsystem or pathway that their identifiers have in BiGG, VMH, KEGG or MetaCyc, so a group may be only a fragment of its pathway.

reaction | equation | compartment | EC | gene rule | PMID
TRANS-RXNGC0UY9-4-CPD-7075/PROTON//CPD-7075/PROTON.33. | hesperidin [CCO-EXTRACELLULAR] + H+ [CCO-EXTRACELLULAR] -> hesperidin [CCO-CYTOSOL] + H+ [CCO-CYTOSOL] | several | - | (lp_1729) or (lp_2514) or (lp_2833) | -
TRANS-RXNGC0UY9-4-CPD-12230/PROTON//CPD-12230/PROTON.35. | a peptidoglycan with D,D cross-link (S. aureus) [CCO-EXTRACELLULAR] + H+ [CCO-EXTRACELLULAR] -> a peptidoglycan with D,D cross-link (S. aureus) [CCO-CYTOSOL] + H+ [CCO-CYTOSOL] | several | - | (lp_1729) or (lp_2514) or (lp_2833) | -
TRANS-RXNGC0UY9-4-CPD-7073/PROTON//CPD-7073/PROTON.33. | hesperitin-7-O-beta-D-glucoside [CCO-EXTRACELLULAR] + H+ [CCO-EXTRACELLULAR] -> hesperitin-7-O-beta-D-glucoside [CCO-CYTOSOL] + H+ [CCO-CYTOSOL] | several | - | (lp_1729) or (lp_2514) or (lp_2833) | -
TRANS-RXNGC0UY9-4-CPD-15971/PROTON//CPD-15971/PROTON.35. | beta-lactose [CCO-EXTRACELLULAR] + H+ [CCO-EXTRACELLULAR] -> beta-lactose [CCO-CYTOSOL] + H+ [CCO-CYTOSOL] | several | - | (lp_1729) or (lp_2514) or (lp_2833) | -
TRANS-RXNGC0UY9-4-CPD-15974/PROTON//CPD-15974/PROTON.35. | beta-lactose 6'-phosphate [CCO-EXTRACELLULAR] + H+ [CCO-EXTRACELLULAR] -> beta-lactose 6'-phosphate [CCO-CYTOSOL] + H+ [CCO-CYTOSOL] | several | - | (lp_1729) or (lp_2514) or (lp_2833) | -
TRANS-RXNGC0UY9-4-CPD-20756/PROTON//CPD-20756/PROTON.35. | N-acetyl-muramoyl-(L-alanyl-gamma-D-glutamyl-L-lysyl-D-alanyl-D-alanine) [CCO-EXTRACELLULAR] + H+ [CCO-EXTRACELLULAR] -> N-acetyl-muramoyl-(L-alanyl-gamma-D-glutamyl-L-lysyl-D-alanyl-D-alanine) [CCO-CYTOSOL] + H+ [CCO-CYTOSOL] | several | - | (lp_1729) or (lp_2514) or (lp_2833) | -
TRANS-RXNGC0UY9-4-CPD-20757/PROTON//CPD-20757/PROTON.35. | N-acetyl-muramoyl-(L-alanyl-gamma-D-glutamyl-L-lysyl-D-alanine) [CCO-EXTRACELLULAR] + H+ [CCO-EXTRACELLULAR] -> N-acetyl-muramoyl-(L-alanyl-gamma-D-glutamyl-L-lysyl-D-alanine) [CCO-CYTOSOL] + H+ [CCO-CYTOSOL] | several | - | (lp_1729) or (lp_2514) or (lp_2833) | -
TRANS-RXNGC0UY9-4-Alpha-lactose/PROTON//Alpha-lactose/PROTON.43. | alpha-lactose [CCO-EXTRACELLULAR] + H+ [CCO-EXTRACELLULAR] -> alpha-lactose [CCO-CYTOSOL] + H+ [CCO-CYTOSOL] | several | - | (lp_1729) or (lp_2514) or (lp_2833) | -
TRANS-RXNGC0UY9-4-C1/PROTON//C1/PROTON.21. | UDP-N-acetyl-alpha-D-muramoyl-L-alanyl-gamma-D-glutamyl-meso-2,6-diaminopimeloyl-D-alanyl-D-alanine [CCO-EXTRACELLULAR] + H+ [CCO-EXTRACELLULAR] -> UDP-N-acetyl-alpha-D-muramoyl-L-alanyl-gamma-D-glutamyl-meso-2,6-diaminopimeloyl-D-alanyl-D-alanine [CCO-CYTOSOL] + H+ [CCO-CYTOSOL] | several | - | (lp_1729) or (lp_2514) or (lp_2833) | -
TRANS-RXNGC0UY9-4-LACTOSE-6P/PROTON//LACTOSE-6P/PROTON.37. | alpha-lactose 6'-phosphate [CCO-EXTRACELLULAR] + H+ [CCO-EXTRACELLULAR] -> alpha-lactose 6'-phosphate [CCO-CYTOSOL] + H+ [CCO-CYTOSOL] | several | - | (lp_1729) or (lp_2514) or (lp_2833) | -
TRANS-RXNGC0UY9-4-UDP-MURNAC-TETRAPEPTIDE/PROTON//UDP-MURNAC-TETRAPEPTIDE/PROTON.63. | UDP-N-acetylmuramoyl-L-alanyl-gamma-D-glutamyl-meso-2,6-diaminopimeloyl-D-alanine [CCO-EXTRACELLULAR] + H+ [CCO-EXTRACELLULAR] -> UDP-N-acetylmuramoyl-L-alanyl-gamma-D-glutamyl-meso-2,6-diaminopimeloyl-D-alanine [CCO-CYTOSOL] + H+ [CCO-CYTOSOL] | several | - | (lp_1729) or (lp_2514) or (lp_2833) | -
TRANS-RXNGC0UY9-4-CPD-12231/PROTON//CPD-12231/PROTON.35. | a peptidoglycan dimer (meso-diaminopimelate containing) [CCO-EXTRACELLULAR] + H+ [CCO-EXTRACELLULAR] -> a peptidoglycan dimer (meso-diaminopimelate containing) [CCO-CYTOSOL] + H+ [CCO-CYTOSOL] | several | - | (lp_1729) or (lp_2514) or (lp_2833) | -
TRANS-RXNGC0UY9-4-SORBITOL/PROTON//SORBITOL/PROTON.33. | D-sorbitol [CCO-EXTRACELLULAR] + H+ [CCO-EXTRACELLULAR] -> D-sorbitol [CCO-CYTOSOL] + H+ [CCO-CYTOSOL] | several | - | (lp_1729) or (lp_2514) or (lp_2833) | -
TRANS-RXNGC0UY9-4-CPD-12261/PROTON//CPD-12261/PROTON.35. | a peptidoglycan with D,D cross-links (meso-diaminopimelate containing) [CCO-EXTRACELLULAR] + H+ [CCO-EXTRACELLULAR] -> a peptidoglycan with D,D cross-links (meso-diaminopimelate containing) [CCO-CYTOSOL] + H+ [CCO-CYTOSOL] | several | - | (lp_1729) or (lp_2514) or (lp_2833) | -
TRANS-RXNGC0UY9-4-CPD-17496/PROTON//CPD-17496/PROTON.35. | p-nitrophenyl-alpha-L-rhamnopyranoside [CCO-EXTRACELLULAR] + H+ [CCO-EXTRACELLULAR] -> p-nitrophenyl-alpha-L-rhamnopyranoside [CCO-CYTOSOL] + H+ [CCO-CYTOSOL] | several | - | (lp_1729) or (lp_2514) or (lp_2833) | -
TRANS-RXNGC0UY9-4-CPD-12521/PROTON//CPD-12521/PROTON.35. | beta-D-glucuronate [CCO-EXTRACELLULAR] + H+ [CCO-EXTRACELLULAR] -> beta-D-glucuronate [CCO-CYTOSOL] + H+ [CCO-CYTOSOL] | several | - | (lp_1729) or (lp_2514) or (lp_2833) | -
TRANS-RXNGC0UY9-4-CPD-17932/PROTON//CPD-17932/PROTON.35. | a nascent peptidoglycan with D,D cross-links (meso-diaminopimelate containing) [CCO-EXTRACELLULAR] + H+ [CCO-EXTRACELLULAR] -> a nascent peptidoglycan with D,D cross-links (meso-diaminopimelate containing) [CCO-CYTOSOL] + H+ [CCO-CYTOSOL] | several | - | (lp_1729) or (lp_2514) or (lp_2833) | -
TRANS-RXNGC0UY9-4-NARINGIN/PROTON//NARINGIN/PROTON.33. | naringin [CCO-EXTRACELLULAR] + H+ [CCO-EXTRACELLULAR] -> naringin [CCO-CYTOSOL] + H+ [CCO-CYTOSOL] | several | - | (lp_1729) or (lp_2514) or (lp_2833) | -
TRANS-RXNGC0UY9-4-NARINGENIN-7-O-BETA-D-GLUCOSIDE/PROTON//NARINGENIN-7-O-BETA-D-GLUCOSIDE/PROTON.79. | prunin [CCO-EXTRACELLULAR] + H+ [CCO-EXTRACELLULAR] -> prunin [CCO-CYTOSOL] + H+ [CCO-CYTOSOL] | several | - | (lp_1729) or (lp_2514) or (lp_2833) | -
TRANS-RXNGC0UY9-4-CPD-12310/PROTON//CPD-12310/PROTON.35. | a peptidoglycan dimer (E. faeciums) [CCO-EXTRACELLULAR] + H+ [CCO-EXTRACELLULAR] -> a peptidoglycan dimer (E. faeciums) [CCO-CYTOSOL] + H+ [CCO-CYTOSOL] | several | - | (lp_1729) or (lp_2514) or (lp_2833) | -
TRANS-RXNGC0UY9-4-CPD-12311/PROTON//CPD-12311/PROTON.35. | a peptidoglycan tetramer with a D,D cross-link (Enterococcus faecium) [CCO-EXTRACELLULAR] + H+ [CCO-EXTRACELLULAR] -> a peptidoglycan tetramer with a D,D cross-link (Enterococcus faecium) [CCO-CYTOSOL] + H+ [CCO-CYTOSOL] | several | - | (lp_1729) or (lp_2514) or (lp_2833) | -
TRANS-RXNGC0UY9-4-CPD-12541/PROTON//CPD-12541/PROTON.35. | N-acetyl-alpha-D-glucosamine [CCO-EXTRACELLULAR] + H+ [CCO-EXTRACELLULAR] -> N-acetyl-alpha-D-glucosamine [CCO-CYTOSOL] + H+ [CCO-CYTOSOL] | several | - | (lp_1729) or (lp_2514) or (lp_2833) | -
TRANS-RXNGC0UY9-4-GALACTOSE-1P/PROTON//GALACTOSE-1P/PROTON.41. | alpha-D-galactose 1-phosphate [CCO-EXTRACELLULAR] + H+ [CCO-EXTRACELLULAR] -> alpha-D-galactose 1-phosphate [CCO-CYTOSOL] + H+ [CCO-CYTOSOL] | several | - | (lp_1729) or (lp_2514) or (lp_2833) | -
TRANS-RXNGC0UY9-4-L-ASCORBATE-6-PHOSPHATE/PROTON//L-ASCORBATE-6-PHOSPHATE/PROTON.63. | L-ascorbate 6-phosphate [CCO-EXTRACELLULAR] + H+ [CCO-EXTRACELLULAR] -> L-ascorbate 6-phosphate [CCO-CYTOSOL] + H+ [CCO-CYTOSOL] | several | - | (lp_1729) or (lp_2514) or (lp_2833) | -
TRANS-RXNGC0UY9-4-CPD-16168/PROTON//CPD-16168/PROTON.35. | N-acetyl-alpha-D-glucosamine 6-phosphate [CCO-EXTRACELLULAR] + H+ [CCO-EXTRACELLULAR] -> N-acetyl-alpha-D-glucosamine 6-phosphate [CCO-CYTOSOL] + H+ [CCO-CYTOSOL] | several | - | (lp_1729) or (lp_2514) or (lp_2833) | -
TRANS-RXNGC0UY9-4-MELIBIOSE/PROTON//MELIBIOSE/PROTON.35. | melibiose [CCO-EXTRACELLULAR] + H+ [CCO-EXTRACELLULAR] -> melibiose [CCO-CYTOSOL] + H+ [CCO-CYTOSOL] | several | - | (lp_1729) or (lp_2514) or (lp_2833) | -
TRANS-RXNGC0UY9-4-CPD-18529/PROTON//CPD-18529/PROTON.35. | 6-O-acetyl-alpha-D-glucopyranosyl-(1->4)-D-glucose [CCO-EXTRACELLULAR] + H+ [CCO-EXTRACELLULAR] -> 6-O-acetyl-alpha-D-glucopyranosyl-(1->4)-D-glucose [CCO-CYTOSOL] + H+ [CCO-CYTOSOL] | several | - | (lp_1729) or (lp_2514) or (lp_2833) | -
TRANS-RXNGC0UY9-4-SUCROSE/PROTON//SUCROSE/PROTON.31. | sucrose [CCO-EXTRACELLULAR] + H+ [CCO-EXTRACELLULAR] -> sucrose [CCO-CYTOSOL] + H+ [CCO-CYTOSOL] | several | - | (lp_1729) or (lp_2514) or (lp_2833) | -
TRANS-RXNGC0UY9-4-CPD-15980/PROTON//CPD-15980/PROTON.35. | aldehydo-D-mannose 6-phosphate [CCO-EXTRACELLULAR] + H+ [CCO-EXTRACELLULAR] -> aldehydo-D-mannose 6-phosphate [CCO-CYTOSOL] + H+ [CCO-CYTOSOL] | several | - | (lp_1729) or (lp_2514) or (lp_2833) | -
TRANS-RXNGC0UY9-4-CPD-3801/PROTON//CPD-3801/PROTON.33. | melibionate [CCO-EXTRACELLULAR] + H+ [CCO-EXTRACELLULAR] -> melibionate [CCO-CYTOSOL] + H+ [CCO-CYTOSOL] | several | - | (lp_1729) or (lp_2514) or (lp_2833) | -
TRANS-RXNGC0UY9-4-D-RIBULOSE/PROTON//D-RIBULOSE/PROTON.37. | D-ribulose [CCO-EXTRACELLULAR] + H+ [CCO-EXTRACELLULAR] -> D-ribulose [CCO-CYTOSOL] + H+ [CCO-CYTOSOL] | several | - | (lp_1729) or (lp_2514) or (lp_2833) | -
TRANS-RXNGC0UY9-4-CPD0-2500/PROTON//CPD0-2500/PROTON.35. | p-nitrophenyl-alpha-D-galactopyranoside [CCO-EXTRACELLULAR] + H+ [CCO-EXTRACELLULAR] -> p-nitrophenyl-alpha-D-galactopyranoside [CCO-CYTOSOL] + H+ [CCO-CYTOSOL] | several | - | (lp_1729) or (lp_2514) or (lp_2833) | -
TRANS-RXNGC0UY9-4-CPD-16154/PROTON//CPD-16154/PROTON.35. | alpha-D-fructofuranose 1-phosphate [CCO-EXTRACELLULAR] + H+ [CCO-EXTRACELLULAR] -> alpha-D-fructofuranose 1-phosphate [CCO-CYTOSOL] + H+ [CCO-CYTOSOL] | several | - | (lp_1729) or (lp_2514) or (lp_2833) | -
TRANS-RXNGC0UY9-4-CPD-15711/PROTON//CPD-15711/PROTON.35. | beta-D-mannopyranose 6-phosphate [CCO-EXTRACELLULAR] + H+ [CCO-EXTRACELLULAR] -> beta-D-mannopyranose 6-phosphate [CCO-CYTOSOL] + H+ [CCO-CYTOSOL] | several | - | (lp_1729) or (lp_2514) or (lp_2833) | -
TRANS-RXNGC0UY9-4-CPD-10723/PROTON//CPD-10723/PROTON.35. | alpha-D-fructofuranose [CCO-EXTRACELLULAR] + H+ [CCO-EXTRACELLULAR] -> alpha-D-fructofuranose [CCO-CYTOSOL] + H+ [CCO-CYTOSOL] | several | - | (lp_1729) or (lp_2514) or (lp_2833) | -
TRANS-RXNGC0UY9-4-CPD-9755/PROTON//CPD-9755/PROTON.33. | aldehydo-D-glucose 6-phosphate [CCO-EXTRACELLULAR] + H+ [CCO-EXTRACELLULAR] -> aldehydo-D-glucose 6-phosphate [CCO-CYTOSOL] + H+ [CCO-CYTOSOL] | several | - | (lp_1729) or (lp_2514) or (lp_2833) | -
TRANS-RXNGC0UY9-4-UDP-N-ACETYL-D-GLUCOSAMINE/PROTON//UDP-N-ACETYL-D-GLUCOSAMINE/PROTON.69. | UDP-N-acetyl-alpha-D-glucosamine [CCO-EXTRACELLULAR] + H+ [CCO-EXTRACELLULAR] -> UDP-N-acetyl-alpha-D-glucosamine [CCO-CYTOSOL] + H+ [CCO-CYTOSOL] | several | - | (lp_1729) or (lp_2514) or (lp_2833) | -
TRANS-RXNGC0UY9-4-UDP-ACETYL-CARBOXYVINYL-GLUCOSAMINE/PROTON//UDP-ACETYL-CARBOXYVINYL-GLUCOSAMINE/PROTON.87. | UDP-N-acetyl-alpha-D-glucosamine-enolpyruvate [CCO-EXTRACELLULAR] + H+ [CCO-EXTRACELLULAR] -> UDP-N-acetyl-alpha-D-glucosamine-enolpyruvate [CCO-CYTOSOL] + H+ [CCO-CYTOSOL] | several | - | (lp_1729) or (lp_2514) or (lp_2833) | -
TRANS-RXNGC0UY9-4-CPD0-1107/PROTON//CPD0-1107/PROTON.35. | beta-L-fucopyranose [CCO-EXTRACELLULAR] + H+ [CCO-EXTRACELLULAR] -> beta-L-fucopyranose [CCO-CYTOSOL] + H+ [CCO-CYTOSOL] | several | - | (lp_1729) or (lp_2514) or (lp_2833) | -
TRANS-RXNGC0UY9-4-CPD-170/PROTON//CPD-170/PROTON.31. | stachyose [CCO-EXTRACELLULAR] + H+ [CCO-EXTRACELLULAR] -> stachyose [CCO-CYTOSOL] + H+ [CCO-CYTOSOL] | several | - | (lp_1729) or (lp_2514) or (lp_2833) | -
TRANS-RXNGC0UY9-4-MANNOSE-6P/PROTON//MANNOSE-6P/PROTON.37. | alpha-D-mannopyranose 6-phosphate [CCO-EXTRACELLULAR] + H+ [CCO-EXTRACELLULAR] -> alpha-D-mannopyranose 6-phosphate [CCO-CYTOSOL] + H+ [CCO-CYTOSOL] | several | - | (lp_1729) or (lp_2514) or (lp_2833) | -
TRANS-RXNGC0UY9-4-CPD-1099/PROTON//CPD-1099/PROTON.33. | raffinose [CCO-EXTRACELLULAR] + H+ [CCO-EXTRACELLULAR] -> raffinose [CCO-CYTOSOL] + H+ [CCO-CYTOSOL] | several | - | (lp_1729) or (lp_2514) or (lp_2833) | -
TRANS-RXNGC0UY9-4-TREHALOSE-6P/PROTON//TREHALOSE-6P/PROTON.41. | alpha,alpha-trehalose 6-phosphate [CCO-EXTRACELLULAR] + H+ [CCO-EXTRACELLULAR] -> alpha,alpha-trehalose 6-phosphate [CCO-CYTOSOL] + H+ [CCO-CYTOSOL] | several | - | (lp_1729) or (lp_2514) or (lp_2833) | -
TRANS-RXNGC0UY9-4-CPD-15382/PROTON//CPD-15382/PROTON.35. | keto-D-fructose [CCO-EXTRACELLULAR] + H+ [CCO-EXTRACELLULAR] -> keto-D-fructose [CCO-CYTOSOL] + H+ [CCO-CYTOSOL] | several | - | (lp_1729) or (lp_2514) or (lp_2833) | -
TRANS-RXNGC0UY9-4-CPD-15970/PROTON//CPD-15970/PROTON.35. | keto-D-fructose 1-phosphate [CCO-EXTRACELLULAR] + H+ [CCO-EXTRACELLULAR] -> keto-D-fructose 1-phosphate [CCO-CYTOSOL] + H+ [CCO-CYTOSOL] | several | - | (lp_1729) or (lp_2514) or (lp_2833) | -
TRANS-RXNGC0UY9-4-NICOTINAMIDE_RIBOSE/PROTON//NICOTINAMIDE_RIBOSE/PROTON.55. | 1-(beta-D ribofuranosyl)nicotinamide [CCO-EXTRACELLULAR] + H+ [CCO-EXTRACELLULAR] -> 1-(beta-D ribofuranosyl)nicotinamide [CCO-CYTOSOL] + H+ [CCO-CYTOSOL] | several | - | (lp_1729) or (lp_2514) or (lp_2833) | -
TRANS-RXNGC0UY9-4-CPD-16155/PROTON//CPD-16155/PROTON.35. | beta-D-fructopyranose 1-phosphate [CCO-EXTRACELLULAR] + H+ [CCO-EXTRACELLULAR] -> beta-D-fructopyranose 1-phosphate [CCO-CYTOSOL] + H+ [CCO-CYTOSOL] | several | - | (lp_1729) or (lp_2514) or (lp_2833) | -
TRANS-RXNGC0UY9-4-CPD-15976/PROTON//CPD-15976/PROTON.35. | alpha-D-cellobiose [CCO-EXTRACELLULAR] + H+ [CCO-EXTRACELLULAR] -> alpha-D-cellobiose [CCO-CYTOSOL] + H+ [CCO-CYTOSOL] | several | - | (lp_1729) or (lp_2514) or (lp_2833) | -
TRANS-RXNGC0UY9-4-CPD-16157/PROTON//CPD-16157/PROTON.35. | alpha-D-cellobiose 6'-phosphate [CCO-EXTRACELLULAR] + H+ [CCO-EXTRACELLULAR] -> alpha-D-cellobiose 6'-phosphate [CCO-CYTOSOL] + H+ [CCO-CYTOSOL] | several | - | (lp_1729) or (lp_2514) or (lp_2833) | -
TRANS-RXNGC0UY9-4-GLUCONATE/PROTON//GLUCONATE/PROTON.35. | D-gluconate [CCO-EXTRACELLULAR] + H+ [CCO-EXTRACELLULAR] -> D-gluconate [CCO-CYTOSOL] + H+ [CCO-CYTOSOL] | several | - | (lp_1729) or (lp_2514) or (lp_2833) | -
TRANS-RXNGC0UY9-4-GLYCERALD/PROTON//GLYCERALD/PROTON.35. | D-glyceraldehyde [CCO-EXTRACELLULAR] + H+ [CCO-EXTRACELLULAR] -> D-glyceraldehyde [CCO-CYTOSOL] + H+ [CCO-CYTOSOL] | several | - | (lp_1729) or (lp_2514) or (lp_2833) | -
TRANS-RXNGC0UY9-4-CELLOBIOSE/PROTON//CELLOBIOSE/PROTON.37. | beta-D-cellobiose [CCO-EXTRACELLULAR] + H+ [CCO-EXTRACELLULAR] -> beta-D-cellobiose [CCO-CYTOSOL] + H+ [CCO-CYTOSOL] | several | - | (lp_1729) or (lp_2514) or (lp_2833) | -
TRANS-RXNGC0UY9-4-CPD-507/PROTON//CPD-507/PROTON.31. | beta-D-cellobiose 6'-phosphate [CCO-EXTRACELLULAR] + H+ [CCO-EXTRACELLULAR] -> beta-D-cellobiose 6'-phosphate [CCO-CYTOSOL] + H+ [CCO-CYTOSOL] | several | - | (lp_1729) or (lp_2514) or (lp_2833) | -
TRANS-RXNGC0UY9-4-UDP-N-ACETYLMURAMATE/PROTON//UDP-N-ACETYLMURAMATE/PROTON.57. | UDP-N-acetyl-alpha-D-muramate [CCO-EXTRACELLULAR] + H+ [CCO-EXTRACELLULAR] -> UDP-N-acetyl-alpha-D-muramate [CCO-CYTOSOL] + H+ [CCO-CYTOSOL] | several | - | (lp_1729) or (lp_2514) or (lp_2833) | -
TRANS-RXNGC0UY9-4-CPD-448/PROTON//CPD-448/PROTON.31. | beta-D-glucopyranose 1-phosphate [CCO-EXTRACELLULAR] + H+ [CCO-EXTRACELLULAR] -> beta-D-glucopyranose 1-phosphate [CCO-CYTOSOL] + H+ [CCO-CYTOSOL] | several | - | (lp_1729) or (lp_2514) or (lp_2833) | -
TRANS-RXNGC0UY9-4-CPD-15530/PROTON//CPD-15530/PROTON.35. | aldehydo-D-glucuronate [CCO-EXTRACELLULAR] + H+ [CCO-EXTRACELLULAR] -> aldehydo-D-glucuronate [CCO-CYTOSOL] + H+ [CCO-CYTOSOL] | several | - | (lp_1729) or (lp_2514) or (lp_2833) | -
TRANS-RXNGC0UY9-4-CPD-14488/PROTON//CPD-14488/PROTON.35. | alpha-D-glucuronate [CCO-EXTRACELLULAR] + H+ [CCO-EXTRACELLULAR] -> alpha-D-glucuronate [CCO-CYTOSOL] + H+ [CCO-CYTOSOL] | several | - | (lp_1729) or (lp_2514) or (lp_2833) | -
TRANS-RXNGC0UY9-4-ALPHA-D-GALACTOSE/PROTON//ALPHA-D-GALACTOSE/PROTON.51. | alpha-D-galactose [CCO-EXTRACELLULAR] + H+ [CCO-EXTRACELLULAR] -> alpha-D-galactose [CCO-CYTOSOL] + H+ [CCO-CYTOSOL] | several | - | (lp_1729) or (lp_2514) or (lp_2833) | -
TRANS-RXNGC0UY9-4-UDP-AA-GLUTAMATE/PROTON//UDP-AA-GLUTAMATE/PROTON.49. | UDP-N-acetyl-alpha-D-muramoyl-L-alanyl-D-glutamate [CCO-EXTRACELLULAR] + H+ [CCO-EXTRACELLULAR] -> UDP-N-acetyl-alpha-D-muramoyl-L-alanyl-D-glutamate [CCO-CYTOSOL] + H+ [CCO-CYTOSOL] | several | - | (lp_1729) or (lp_2514) or (lp_2833) | -
TRANS-RXNGC0UY9-4-ALPHA-GLUCOSE/PROTON//ALPHA-GLUCOSE/PROTON.43. | alpha-D-glucopyranose [CCO-EXTRACELLULAR] + H+ [CCO-EXTRACELLULAR] -> alpha-D-glucopyranose [CCO-CYTOSOL] + H+ [CCO-CYTOSOL] | several | - | (lp_1729) or (lp_2514) or (lp_2833) | -
TRANS-RXNGC0UY9-4-CPD0-1108/PROTON//CPD0-1108/PROTON.35. | beta-D-ribofuranose [CCO-EXTRACELLULAR] + H+ [CCO-EXTRACELLULAR] -> beta-D-ribofuranose [CCO-CYTOSOL] + H+ [CCO-CYTOSOL] | several | - | (lp_1729) or (lp_2514) or (lp_2833) | -
TRANS-RXNGC0UY9-4-CPD-15374/PROTON//CPD-15374/PROTON.35. | aldehydo-D-glucose [CCO-EXTRACELLULAR] + H+ [CCO-EXTRACELLULAR] -> aldehydo-D-glucose [CCO-CYTOSOL] + H+ [CCO-CYTOSOL] | several | - | (lp_1729) or (lp_2514) or (lp_2833) | -
TRANS-RXNGC0UY9-4-UDP-AAGM-DIAMINOHEPTANEDIOATE/PROTON//UDP-AAGM-DIAMINOHEPTANEDIOATE/PROTON.75. | UDP-N-acetyl-alpha-D-muramoyl-L-alanyl-gamma-D-glutamyl-meso-2,6-diaminopimelate [CCO-EXTRACELLULAR] + H+ [CCO-EXTRACELLULAR] -> UDP-N-acetyl-alpha-D-muramoyl-L-alanyl-gamma-D-glutamyl-meso-2,6-diaminopimelate [CCO-CYTOSOL] + H+ [CCO-CYTOSOL] | several | - | (lp_1729) or (lp_2514) or (lp_2833) | -
TRANS-RXNGC0UY9-4-FRU1P/PROTON//FRU1P/PROTON.27. | beta-D-fructofuranose 1-phosphate [CCO-EXTRACELLULAR] + H+ [CCO-EXTRACELLULAR] -> beta-D-fructofuranose 1-phosphate [CCO-CYTOSOL] + H+ [CCO-CYTOSOL] | several | - | (lp_1729) or (lp_2514) or (lp_2833) | -
TRANS-RXNGC0UY9-4-FRUCTOSE-16-DIPHOSPHATE/PROTON//FRUCTOSE-16-DIPHOSPHATE/PROTON.63. | beta-D-fructose 1,6-bisphosphate [CCO-EXTRACELLULAR] + H+ [CCO-EXTRACELLULAR] -> beta-D-fructose 1,6-bisphosphate [CCO-CYTOSOL] + H+ [CCO-CYTOSOL] | several | - | (lp_1729) or (lp_2514) or (lp_2833) | -
TRANS-RXNGC0UY9-4-CPD-10734/PROTON//CPD-10734/PROTON.35. | 3-deoxy-D-glycero-D-galacto-non-2-ulopyranosonate [CCO-EXTRACELLULAR] + H+ [CCO-EXTRACELLULAR] -> 3-deoxy-D-glycero-D-galacto-non-2-ulopyranosonate [CCO-CYTOSOL] + H+ [CCO-CYTOSOL] | several | - | (lp_1729) or (lp_2514) or (lp_2833) | -
TRANS-RXNGC0UY9-4-GLC/PROTON//GLC/PROTON.23. | beta-D-glucopyranose [CCO-EXTRACELLULAR] + H+ [CCO-EXTRACELLULAR] -> beta-D-glucopyranose [CCO-CYTOSOL] + H+ [CCO-CYTOSOL] | several | - | (lp_1729) or (lp_2514) or (lp_2833) | -
TRANS-RXNGC0UY9-4-CPD-3570/PROTON//CPD-3570/PROTON.33. | methyl beta-D-glucoside [CCO-EXTRACELLULAR] + H+ [CCO-EXTRACELLULAR] -> methyl beta-D-glucoside [CCO-CYTOSOL] + H+ [CCO-CYTOSOL] | several | - | (lp_1729) or (lp_2514) or (lp_2833) | -
TRANS-RXNGC0UY9-4-CPD-19461/PROTON//CPD-19461/PROTON.35. | cyclobis-(1->6)-alpha-nigerosyl [CCO-EXTRACELLULAR] + H+ [CCO-EXTRACELLULAR] -> cyclobis-(1->6)-alpha-nigerosyl [CCO-CYTOSOL] + H+ [CCO-CYTOSOL] | several | - | (lp_1729) or (lp_2514) or (lp_2833) | -
TRANS-RXNGC0UY9-4-4-CYTIDINE-5-DIPHOSPHO-2-C/PROTON//4-CYTIDINE-5-DIPHOSPHO-2-C/PROTON.69. | 4-(cytidine 5'-diphospho)-2-C-methyl-D-erythritol [CCO-EXTRACELLULAR] + H+ [CCO-EXTRACELLULAR] -> 4-(cytidine 5'-diphospho)-2-C-methyl-D-erythritol [CCO-CYTOSOL] + H+ [CCO-CYTOSOL] | several | - | (lp_1729) or (lp_2514) or (lp_2833) | -
TRANS-RXNGC0UY9-4-2-PHOSPHO-4-CYTIDINE-5-DIPHOSPHO-2-C-MET/PROTON//2-PHOSPHO-4-CYTIDINE-5-DIPHOSPHO-2-C-MET/PROTON.97. | 2-phospho-4-(cytidine 5'-diphospho)-2-C-methyl-D-erythritol [CCO-EXTRACELLULAR] + H+ [CCO-EXTRACELLULAR] -> 2-phospho-4-(cytidine 5'-diphospho)-2-C-methyl-D-erythritol [CCO-CYTOSOL] + H+ [CCO-CYTOSOL] | several | - | (lp_1729) or (lp_2514) or (lp_2833) | -
TRANS-RXNGC0UY9-4-XYLOSE/PROTON//XYLOSE/PROTON.29. | alpha-D-xylopyranose [CCO-EXTRACELLULAR] + H+ [CCO-EXTRACELLULAR] -> alpha-D-xylopyranose [CCO-CYTOSOL] + H+ [CCO-CYTOSOL] | several | - | (lp_1729) or (lp_2514) or (lp_2833) | -
TRANS-RXNGC0UY9-4-ALPHA-MALTOSE/PROTON//ALPHA-MALTOSE/PROTON.43. | alpha-maltose [CCO-EXTRACELLULAR] + H+ [CCO-EXTRACELLULAR] -> alpha-maltose [CCO-CYTOSOL] + H+ [CCO-CYTOSOL] | several | - | (lp_1729) or (lp_2514) or (lp_2833) | -
TRANS-RXNGC0UY9-4-CPD-12575/PROTON//CPD-12575/PROTON.35. | UDP-alpha-D-glucose [CCO-EXTRACELLULAR] + H+ [CCO-EXTRACELLULAR] -> UDP-alpha-D-glucose [CCO-CYTOSOL] + H+ [CCO-CYTOSOL] | several | - | (lp_1729) or (lp_2514) or (lp_2833) | -
TRANS-RXNGC0UY9-4-N-ACETYL-D-GLUCOSAMINE-1-P/PROTON//N-ACETYL-D-GLUCOSAMINE-1-P/PROTON.69. | N-acetyl-alpha-D-glucosamine 1-phosphate [CCO-EXTRACELLULAR] + H+ [CCO-EXTRACELLULAR] -> N-acetyl-alpha-D-glucosamine 1-phosphate [CCO-CYTOSOL] + H+ [CCO-CYTOSOL] | several | - | (lp_1729) or (lp_2514) or (lp_2833) | -
TRANS-RXNGC0UY9-4-CPD-12045/PROTON//CPD-12045/PROTON.35. | alpha-L-arabinofuranose [CCO-EXTRACELLULAR] + H+ [CCO-EXTRACELLULAR] -> alpha-L-arabinofuranose [CCO-CYTOSOL] + H+ [CCO-CYTOSOL] | several | - | (lp_1729) or (lp_2514) or (lp_2833) | -
TRANS-RXNGC0UY9-4-PRPP/PROTON//PRPP/PROTON.25. | 5-phospho-alpha-D-ribose 1-diphosphate [CCO-EXTRACELLULAR] + H+ [CCO-EXTRACELLULAR] -> 5-phospho-alpha-D-ribose 1-diphosphate [CCO-CYTOSOL] + H+ [CCO-CYTOSOL] | several | - | (lp_1729) or (lp_2514) or (lp_2833) | -
TRANS-RXNGC0UY9-4-CPD-16551/PROTON//CPD-16551/PROTON.35. | beta-D-ribose 5-phosphate [CCO-EXTRACELLULAR] + H+ [CCO-EXTRACELLULAR] -> beta-D-ribose 5-phosphate [CCO-CYTOSOL] + H+ [CCO-CYTOSOL] | several | - | (lp_1729) or (lp_2514) or (lp_2833) | -
TRANS-RXNGC0UY9-4-DIHYDROXY-ACETONE-PHOSPHATE/PROTON//DIHYDROXY-ACETONE-PHOSPHATE/PROTON.71. | glycerone phosphate [CCO-EXTRACELLULAR] + H+ [CCO-EXTRACELLULAR] -> glycerone phosphate [CCO-CYTOSOL] + H+ [CCO-CYTOSOL] | several | - | (lp_1729) or (lp_2514) or (lp_2833) | -
TRANS-RXNGC0UY9-4-GALACTOSE/PROTON//GALACTOSE/PROTON.35. | beta-D-galactose [CCO-EXTRACELLULAR] + H+ [CCO-EXTRACELLULAR] -> beta-D-galactose [CCO-CYTOSOL] + H+ [CCO-CYTOSOL] | several | - | (lp_1729) or (lp_2514) or (lp_2833) | -
TRANS-RXNGC0UY9-4-CPD-15590/PROTON//CPD-15590/PROTON.35. | aldehydo-D-galactose [CCO-EXTRACELLULAR] + H+ [CCO-EXTRACELLULAR] -> aldehydo-D-galactose [CCO-CYTOSOL] + H+ [CCO-CYTOSOL] | several | - | (lp_1729) or (lp_2514) or (lp_2833) | -
RXNGC0UY9-2 | a beta-glucoside [CCO-EXTRACELLULAR] + an [HPr protein]-Npi-phospho-L-histidine [CCO-CYTOSOL] -> a beta-glucoside 6-phosphate [CCO-CYTOSOL] + an [HPr]-L-histidine [CCO-CYTOSOL] | several | - | lp_3133 | -
TRANS-RXNGC0UY9-5-MANNITOL/PROTON//MANNITOL/PROTON.33. | D-mannitol [CCO-EXTRACELLULAR] + H+ [CCO-EXTRACELLULAR] -> D-mannitol [CCO-CYTOSOL] + H+ [CCO-CYTOSOL] | several | - | (lp_3136) or (lp_2833) or (lp_2514) or (lp_1729) | -
TRANS-RXNGC0UY9-5-XYLOSE/PROTON//XYLOSE/PROTON.29. | alpha-D-xylopyranose [CCO-EXTRACELLULAR] + H+ [CCO-EXTRACELLULAR] -> alpha-D-xylopyranose [CCO-CYTOSOL] + H+ [CCO-CYTOSOL] | several | - | (lp_3136) or (lp_2833) or (lp_2514) or (lp_1729) | -
TRANS-RXNGC0UY9-5-ARABINOSE/PROTON//ARABINOSE/PROTON.35. | alpha-L-arabinopyranose [CCO-EXTRACELLULAR] + H+ [CCO-EXTRACELLULAR] -> alpha-L-arabinopyranose [CCO-CYTOSOL] + H+ [CCO-CYTOSOL] | several | - | (lp_3136) or (lp_2833) or (lp_2514) or (lp_1729) | -
TRANS-RXNGC0UY9-5-CPD-16566/PROTON//CPD-16566/PROTON.35. | keto-L-rhamnulose [CCO-EXTRACELLULAR] + H+ [CCO-EXTRACELLULAR] -> keto-L-rhamnulose [CCO-CYTOSOL] + H+ [CCO-CYTOSOL] | several | - | (lp_3136) or (lp_2833) or (lp_2514) or (lp_1729) | -
TRANS-RXNGC0UY9-5-N-ACETYL-D-GLUCOSAMINE-1-P/PROTON//N-ACETYL-D-GLUCOSAMINE-1-P/PROTON.69. | N-acetyl-alpha-D-glucosamine 1-phosphate [CCO-EXTRACELLULAR] + H+ [CCO-EXTRACELLULAR] -> N-acetyl-alpha-D-glucosamine 1-phosphate [CCO-CYTOSOL] + H+ [CCO-CYTOSOL] | several | - | (lp_3136) or (lp_2833) or (lp_2514) or (lp_1729) | -
TRANS-RXNGC0UY9-5-GLYCEROL/PROTON//GLYCEROL/PROTON.33. | glycerol [CCO-EXTRACELLULAR] + H+ [CCO-EXTRACELLULAR] -> glycerol [CCO-CYTOSOL] + H+ [CCO-CYTOSOL] | several | - | (lp_3136) or (lp_2833) or (lp_2514) or (lp_1729) | -
TRANS-RXNGC0UY9-5-RHAMNOSE/PROTON//RHAMNOSE/PROTON.33. | alpha-L-rhamnopyranose [CCO-EXTRACELLULAR] + H+ [CCO-EXTRACELLULAR] -> alpha-L-rhamnopyranose [CCO-CYTOSOL] + H+ [CCO-CYTOSOL] | several | - | (lp_3136) or (lp_2833) or (lp_2514) or (lp_1729) | -
TRANS-RXNGC0UY9-5-GLYCOLALDEHYDE/PROTON//GLYCOLALDEHYDE/PROTON.45. | glycolaldehyde [CCO-EXTRACELLULAR] + H+ [CCO-EXTRACELLULAR] -> glycolaldehyde [CCO-CYTOSOL] + H+ [CCO-CYTOSOL] | several | - | (lp_3136) or (lp_2833) or (lp_2514) or (lp_1729) | -
TRANS-RXNGC0UY9-5-CPD0-1112/PROTON//CPD0-1112/PROTON.35. | beta-L-rhamnopyranose [CCO-EXTRACELLULAR] + H+ [CCO-EXTRACELLULAR] -> beta-L-rhamnopyranose [CCO-CYTOSOL] + H+ [CCO-CYTOSOL] | several | - | (lp_3136) or (lp_2833) or (lp_2514) or (lp_1729) | -
TRANS-RXNGC0UY9-5-CPD-10723/PROTON//CPD-10723/PROTON.35. | alpha-D-fructofuranose [CCO-EXTRACELLULAR] + H+ [CCO-EXTRACELLULAR] -> alpha-D-fructofuranose [CCO-CYTOSOL] + H+ [CCO-CYTOSOL] | several | - | (lp_3136) or (lp_2833) or (lp_2514) or (lp_1729) | -
TRANS-RXNGC0UY9-5-CPD-10330/PROTON//CPD-10330/PROTON.35. | alpha-D-ribofuranose [CCO-EXTRACELLULAR] + H+ [CCO-EXTRACELLULAR] -> alpha-D-ribofuranose [CCO-CYTOSOL] + H+ [CCO-CYTOSOL] | several | - | (lp_3136) or (lp_2833) or (lp_2514) or (lp_1729) | -
TRANS-RXNGC0UY9-5-D-RIBULOSE/PROTON//D-RIBULOSE/PROTON.37. | D-ribulose [CCO-EXTRACELLULAR] + H+ [CCO-EXTRACELLULAR] -> D-ribulose [CCO-CYTOSOL] + H+ [CCO-CYTOSOL] | several | - | (lp_3136) or (lp_2833) or (lp_2514) or (lp_1729) | -
TRANS-RXNGC0UY9-5-L-RIBULOSE/PROTON//L-RIBULOSE/PROTON.37. | L-ribulose [CCO-EXTRACELLULAR] + H+ [CCO-EXTRACELLULAR] -> L-ribulose [CCO-CYTOSOL] + H+ [CCO-CYTOSOL] | several | - | (lp_3136) or (lp_2833) or (lp_2514) or (lp_1729) | -
TRANS-RXNGC0UY9-5-DIHYDROXYACETONE/PROTON//DIHYDROXYACETONE/PROTON.49. | dihydroxyacetone [CCO-EXTRACELLULAR] + H+ [CCO-EXTRACELLULAR] -> dihydroxyacetone [CCO-CYTOSOL] + H+ [CCO-CYTOSOL] | several | - | (lp_3136) or (lp_2833) or (lp_2514) or (lp_1729) | -
TRANS-RXNGC0UY9-5-GALACTOSE/PROTON//GALACTOSE/PROTON.35. | beta-D-galactose [CCO-EXTRACELLULAR] + H+ [CCO-EXTRACELLULAR] -> beta-D-galactose [CCO-CYTOSOL] + H+ [CCO-CYTOSOL] | several | - | (lp_3136) or (lp_2833) or (lp_2514) or (lp_1729) | -
TRANS-RXNGC0UY9-5-2-DEOXYRIBOSE/PROTON//2-DEOXYRIBOSE/PROTON.43. | 2'-deoxyribose [CCO-EXTRACELLULAR] + H+ [CCO-EXTRACELLULAR] -> 2'-deoxyribose [CCO-CYTOSOL] + H+ [CCO-CYTOSOL] | several | - | (lp_3136) or (lp_2833) or (lp_2514) or (lp_1729) | -
TRANS-RXNGC0UY9-5-CPD-10726/PROTON//CPD-10726/PROTON.35. | beta-D-fructopyranose [CCO-EXTRACELLULAR] + H+ [CCO-EXTRACELLULAR] -> beta-D-fructopyranose [CCO-CYTOSOL] + H+ [CCO-CYTOSOL] | several | - | (lp_3136) or (lp_2833) or (lp_2514) or (lp_1729) | -
TRANS-RXNGC0UY9-5-CPD0-1107/PROTON//CPD0-1107/PROTON.35. | beta-L-fucopyranose [CCO-EXTRACELLULAR] + H+ [CCO-EXTRACELLULAR] -> beta-L-fucopyranose [CCO-CYTOSOL] + H+ [CCO-CYTOSOL] | several | - | (lp_3136) or (lp_2833) or (lp_2514) or (lp_1729) | -
TRANS-RXNGC0UY9-5-CPD-15382/PROTON//CPD-15382/PROTON.35. | keto-D-fructose [CCO-EXTRACELLULAR] + H+ [CCO-EXTRACELLULAR] -> keto-D-fructose [CCO-CYTOSOL] + H+ [CCO-CYTOSOL] | several | - | (lp_3136) or (lp_2833) or (lp_2514) or (lp_1729) | -
TRANS-RXNGC0UY9-5-CPD-15590/PROTON//CPD-15590/PROTON.35. | aldehydo-D-galactose [CCO-EXTRACELLULAR] + H+ [CCO-EXTRACELLULAR] -> aldehydo-D-galactose [CCO-CYTOSOL] + H+ [CCO-CYTOSOL] | several | - | (lp_3136) or (lp_2833) or (lp_2514) or (lp_1729) | -
TRANS-RXNGC0UY9-5-N-ACETYL-D-GLUCOSAMINE/PROTON//N-ACETYL-D-GLUCOSAMINE/PROTON.61. | N-acetyl-beta-D-glucosamine [CCO-EXTRACELLULAR] + H+ [CCO-EXTRACELLULAR] -> N-acetyl-beta-D-glucosamine [CCO-CYTOSOL] + H+ [CCO-CYTOSOL] | several | - | (lp_3136) or (lp_2833) or (lp_2514) or (lp_1729) | -
TRANS-RXNGC0UY9-5-CPD-12045/PROTON//CPD-12045/PROTON.35. | alpha-L-arabinofuranose [CCO-EXTRACELLULAR] + H+ [CCO-EXTRACELLULAR] -> alpha-L-arabinofuranose [CCO-CYTOSOL] + H+ [CCO-CYTOSOL] | several | - | (lp_3136) or (lp_2833) or (lp_2514) or (lp_1729) | -
TRANS-RXNGC0UY9-5-CPD0-1123/PROTON//CPD0-1123/PROTON.35. | N-acetyl-beta-neuraminate [CCO-EXTRACELLULAR] + H+ [CCO-EXTRACELLULAR] -> N-acetyl-beta-neuraminate [CCO-CYTOSOL] + H+ [CCO-CYTOSOL] | several | - | (lp_3136) or (lp_2833) or (lp_2514) or (lp_1729) | -
TRANS-RXNGC0UY9-5-CPD-15818/PROTON//CPD-15818/PROTON.35. | aldehydo-D-ribose [CCO-EXTRACELLULAR] + H+ [CCO-EXTRACELLULAR] -> aldehydo-D-ribose [CCO-CYTOSOL] + H+ [CCO-CYTOSOL] | several | - | (lp_3136) or (lp_2833) or (lp_2514) or (lp_1729) | -
TRANS-RXNGC0UY9-5-N-ACETYL-D-MANNOSAMINE/PROTON//N-ACETYL-D-MANNOSAMINE/PROTON.61. | N-acetyl-beta-D-mannosamine [CCO-EXTRACELLULAR] + H+ [CCO-EXTRACELLULAR] -> N-acetyl-beta-D-mannosamine [CCO-CYTOSOL] + H+ [CCO-CYTOSOL] | several | - | (lp_3136) or (lp_2833) or (lp_2514) or (lp_1729) | -
TRANS-RXNGC0UY9-5-CPD-10329/PROTON//CPD-10329/PROTON.35. | alpha-L-fucopyranose [CCO-EXTRACELLULAR] + H+ [CCO-EXTRACELLULAR] -> alpha-L-fucopyranose [CCO-CYTOSOL] + H+ [CCO-CYTOSOL] | several | - | (lp_3136) or (lp_2833) or (lp_2514) or (lp_1729) | -
TRANS-RXNGC0UY9-5-GLYCERALD/PROTON//GLYCERALD/PROTON.35. | D-glyceraldehyde [CCO-EXTRACELLULAR] + H+ [CCO-EXTRACELLULAR] -> D-glyceraldehyde [CCO-CYTOSOL] + H+ [CCO-CYTOSOL] | several | - | (lp_3136) or (lp_2833) or (lp_2514) or (lp_1729) | -
TRANS-RXNGC0UY9-5-CPD-12601/PROTON//CPD-12601/PROTON.35. | beta-D-mannopyranose [CCO-EXTRACELLULAR] + H+ [CCO-EXTRACELLULAR] -> beta-D-mannopyranose [CCO-CYTOSOL] + H+ [CCO-CYTOSOL] | several | - | (lp_3136) or (lp_2833) or (lp_2514) or (lp_1729) | -
TRANS-RXNGC0UY9-5-ALPHA-GLUCOSE/PROTON//ALPHA-GLUCOSE/PROTON.43. | alpha-D-glucopyranose [CCO-EXTRACELLULAR] + H+ [CCO-EXTRACELLULAR] -> alpha-D-glucopyranose [CCO-CYTOSOL] + H+ [CCO-CYTOSOL] | several | - | (lp_3136) or (lp_2833) or (lp_2514) or (lp_1729) | -
TRANS-RXNGC0UY9-5-CPD-15374/PROTON//CPD-15374/PROTON.35. | aldehydo-D-glucose [CCO-EXTRACELLULAR] + H+ [CCO-EXTRACELLULAR] -> aldehydo-D-glucose [CCO-CYTOSOL] + H+ [CCO-CYTOSOL] | several | - | (lp_3136) or (lp_2833) or (lp_2514) or (lp_1729) | -
TRANS-RXNGC0UY9-5-BETA-D-XYLOSE/PROTON//BETA-D-XYLOSE/PROTON.43. | beta-D-xylopyranose [CCO-EXTRACELLULAR] + H+ [CCO-EXTRACELLULAR] -> beta-D-xylopyranose [CCO-CYTOSOL] + H+ [CCO-CYTOSOL] | several | - | (lp_3136) or (lp_2833) or (lp_2514) or (lp_1729) | -
TRANS-RXNGC0UY9-5-CPD0-1108/PROTON//CPD0-1108/PROTON.35. | beta-D-ribofuranose [CCO-EXTRACELLULAR] + H+ [CCO-EXTRACELLULAR] -> beta-D-ribofuranose [CCO-CYTOSOL] + H+ [CCO-CYTOSOL] | several | - | (lp_3136) or (lp_2833) or (lp_2514) or (lp_1729) | -
TRANS-RXNGC0UY9-5-CPD-12541/PROTON//CPD-12541/PROTON.35. | N-acetyl-alpha-D-glucosamine [CCO-EXTRACELLULAR] + H+ [CCO-EXTRACELLULAR] -> N-acetyl-alpha-D-glucosamine [CCO-CYTOSOL] + H+ [CCO-CYTOSOL] | several | - | (lp_3136) or (lp_2833) or (lp_2514) or (lp_1729) | -
TRANS-RXNGC0UY9-5-CPD-13559/PROTON//CPD-13559/PROTON.35. | alpha-D-mannopyranose [CCO-EXTRACELLULAR] + H+ [CCO-EXTRACELLULAR] -> alpha-D-mannopyranose [CCO-CYTOSOL] + H+ [CCO-CYTOSOL] | several | - | (lp_3136) or (lp_2833) or (lp_2514) or (lp_1729) | -
TRANS-RXNGC0UY9-5-SORBITOL/PROTON//SORBITOL/PROTON.33. | D-sorbitol [CCO-EXTRACELLULAR] + H+ [CCO-EXTRACELLULAR] -> D-sorbitol [CCO-CYTOSOL] + H+ [CCO-CYTOSOL] | several | - | (lp_3136) or (lp_2833) or (lp_2514) or (lp_1729) | -
TRANS-RXNGC0UY9-5-CPD-15373/PROTON//CPD-15373/PROTON.35. | aldehydo-D-mannose [CCO-EXTRACELLULAR] + H+ [CCO-EXTRACELLULAR] -> aldehydo-D-mannose [CCO-CYTOSOL] + H+ [CCO-CYTOSOL] | several | - | (lp_3136) or (lp_2833) or (lp_2514) or (lp_1729) | -
TRANS-RXNGC0UY9-5-CPD-15761/PROTON//CPD-15761/PROTON.35. | beta-D-altrose [CCO-EXTRACELLULAR] + H+ [CCO-EXTRACELLULAR] -> beta-D-altrose [CCO-CYTOSOL] + H+ [CCO-CYTOSOL] | several | - | (lp_3136) or (lp_2833) or (lp_2514) or (lp_1729) | -
TRANS-RXNGC0UY9-5-CPD-15762/PROTON//CPD-15762/PROTON.35. | alpha-D-altrose [CCO-EXTRACELLULAR] + H+ [CCO-EXTRACELLULAR] -> alpha-D-altrose [CCO-CYTOSOL] + H+ [CCO-CYTOSOL] | several | - | (lp_3136) or (lp_2833) or (lp_2514) or (lp_1729) | -
TRANS-RXNGC0UY9-5-ALPHA-D-GALACTOSE/PROTON//ALPHA-D-GALACTOSE/PROTON.51. | alpha-D-galactose [CCO-EXTRACELLULAR] + H+ [CCO-EXTRACELLULAR] -> alpha-D-galactose [CCO-CYTOSOL] + H+ [CCO-CYTOSOL] | several | - | (lp_3136) or (lp_2833) or (lp_2514) or (lp_1729) | -
TRANS-RXNGC0UY9-5-GLC/PROTON//GLC/PROTON.23. | beta-D-glucopyranose [CCO-EXTRACELLULAR] + H+ [CCO-EXTRACELLULAR] -> beta-D-glucopyranose [CCO-CYTOSOL] + H+ [CCO-CYTOSOL] | several | - | (lp_3136) or (lp_2833) or (lp_2514) or (lp_1729) | -
TRANS-RXNGC0UY9-5-BETA-D-FRUCTOSE/PROTON//BETA-D-FRUCTOSE/PROTON.47. | beta-D-fructofuranose [CCO-EXTRACELLULAR] + H+ [CCO-EXTRACELLULAR] -> beta-D-fructofuranose [CCO-CYTOSOL] + H+ [CCO-CYTOSOL] | several | - | (lp_3136) or (lp_2833) or (lp_2514) or (lp_1729) | -
TRANS-RXNGC0UY9-5-GALACTITOL/PROTON//GALACTITOL/PROTON.37. | galactitol [CCO-EXTRACELLULAR] + H+ [CCO-EXTRACELLULAR] -> galactitol [CCO-CYTOSOL] + H+ [CCO-CYTOSOL] | several | - | (lp_3136) or (lp_2833) or (lp_2514) or (lp_1729) | -
TRANS-RXNGC0UY9-7-ILE//ILE.9. | L-isoleucine [CCO-EXTRACELLULAR] -> L-isoleucine [CCO-CYTOSOL] | several | - | (lp_3466) or (lp_0981) or (lp_0982) or (lp_2799) or (lp_2240) or (lp_1811) or (lp_1409) or (lp_1120) or (lp_0729) or (lp_0399) or (lp_0120) or (lp_3339) or (lp_3278) | -
TRANS-RXNGC0UY9-7-VAL//VAL.9. | L-valine [CCO-EXTRACELLULAR] -> L-valine [CCO-CYTOSOL] | several | - | (lp_3466) or (lp_0981) or (lp_0982) or (lp_2799) or (lp_2240) or (lp_1811) or (lp_1409) or (lp_1120) or (lp_0729) or (lp_0399) or (lp_0120) or (lp_3339) or (lp_3278) | -
TRANS-RXNGC0UY9-7-LEU//LEU.9. | L-leucine [CCO-EXTRACELLULAR] -> L-leucine [CCO-CYTOSOL] | several | - | (lp_3466) or (lp_0981) or (lp_0982) or (lp_2799) or (lp_2240) or (lp_1811) or (lp_1409) or (lp_1120) or (lp_0729) or (lp_0399) or (lp_0120) or (lp_3339) or (lp_3278) | -
RXNGC0UY9-35 | a beta-glucoside [CCO-EXTRACELLULAR] + an [HPr protein]-Npi-phospho-L-histidine [CCO-CYTOSOL] -> a beta-glucoside 6-phosphate [CCO-CYTOSOL] + an [HPr]-L-histidine [CCO-CYTOSOL] | several | - | lp_3229 and lp_3240 | -
TRANS-RXNGC0UY9-8-THYMIDINE//THYMIDINE.21. | thymidine [CCO-EXTRACELLULAR] -> thymidine [CCO-CYTOSOL] | several | - | lp_3204 | -
TRANS-RXNGC0UY9-8-URIDINE//URIDINE.17. | uridine [CCO-EXTRACELLULAR] -> uridine [CCO-CYTOSOL] | several | - | lp_3204 | -
TRANS-RXNGC0UY9-8-DEOXYURIDINE//DEOXYURIDINE.27. | 2'-deoxyuridine [CCO-EXTRACELLULAR] -> 2'-deoxyuridine [CCO-CYTOSOL] | several | - | lp_3204 | -
TRANS-RXNGC0UY9-8-DEOXYCYTIDINE//DEOXYCYTIDINE.29. | 2'-deoxycytidine [CCO-EXTRACELLULAR] -> 2'-deoxycytidine [CCO-CYTOSOL] | several | - | lp_3204 | -
TRANS-RXNGC0UY9-8-CYTIDINE//CYTIDINE.19. | cytidine [CCO-EXTRACELLULAR] -> cytidine [CCO-CYTOSOL] | several | - | lp_3204 | -
RXNGC0UY9-36 | a beta-glucoside [CCO-EXTRACELLULAR] + an [HPr protein]-Npi-phospho-L-histidine [CCO-CYTOSOL] -> a beta-glucoside 6-phosphate [CCO-CYTOSOL] + an [HPr]-L-histidine [CCO-CYTOSOL] | several | - | lp_1398 and lp_1399 and lp_1400 | -
TRANS-RXNGC0UY9-20-CPD-7046/NA+//CPD-7046/NA+.27. | sulfide(2-) [CCO-EXTRACELLULAR] + Na+ [CCO-EXTRACELLULAR] -> sulfide(2-) [CCO-CYTOSOL] + Na+ [CCO-CYTOSOL] | several | - | lp_0056 | -
TRANS-RXNGC0UY9-36-CPD-7046//CPD-7046.19. | sulfide(2-) [CCO-CYTOSOL] -> sulfide(2-) [CCO-EXTRACELLULAR] | several | - | lp_1259 | -
TRANS-RXNGC0UY9-20-CL-/NA+//CL-/NA+.17. | chloride [CCO-EXTRACELLULAR] + Na+ [CCO-EXTRACELLULAR] -> chloride [CCO-CYTOSOL] + Na+ [CCO-CYTOSOL] | several | - | lp_0056 | -
TRANS-RXNGC0UY9-36-CL-//CL-.9. | chloride [CCO-CYTOSOL] -> chloride [CCO-EXTRACELLULAR] | several | - | lp_1259 | -
TRANS-RXNGC0UY9-33 | chloride [CCO-EXTRACELLULAR] -> chloride [CCO-CYTOSOL] | several | - | (lp_0794) or (lp_1259) | -
TRANS-RXNGC0UY9-20-SO3/NA+//SO3/NA+.17. | sulfite [CCO-EXTRACELLULAR] + Na+ [CCO-EXTRACELLULAR] -> sulfite [CCO-CYTOSOL] + Na+ [CCO-CYTOSOL] | several | - | lp_0056 | -
TRANS-RXNGC0UY9-36-SO3//SO3.9. | sulfite [CCO-CYTOSOL] -> sulfite [CCO-EXTRACELLULAR] | several | - | lp_1259 | -
TRANS-RXNGC0UY9-6 | sulfite [CCO-CYTOSOL] -> sulfite [CCO-EXTRACELLULAR] | several | - | (lp_2688) or (lp_3183) or (lp_1259) | -
TRANS-RXNGC0UY9-20-SUPER-OXIDE/NA+//SUPER-OXIDE/NA+.33. | superoxide [CCO-EXTRACELLULAR] + Na+ [CCO-EXTRACELLULAR] -> superoxide [CCO-CYTOSOL] + Na+ [CCO-CYTOSOL] | several | - | lp_0056 | -
TRANS-RXNGC0UY9-36-SUPER-OXIDE//SUPER-OXIDE.25. | superoxide [CCO-CYTOSOL] -> superoxide [CCO-EXTRACELLULAR] | several | - | lp_1259 | -
TRANS-RXNGC0UY9-20-ARSENATE/NA+//ARSENATE/NA+.27. | arsenate [CCO-EXTRACELLULAR] + Na+ [CCO-EXTRACELLULAR] -> arsenate [CCO-CYTOSOL] + Na+ [CCO-CYTOSOL] | several | - | lp_0056 | -
TRANS-RXNGC0UY9-36-ARSENATE//ARSENATE.19. | arsenate [CCO-CYTOSOL] -> arsenate [CCO-EXTRACELLULAR] | several | - | lp_1259 | -
TRANS-RXNGC0UY9-20-NITRATE/NA+//NITRATE/NA+.25. | nitrate [CCO-EXTRACELLULAR] + Na+ [CCO-EXTRACELLULAR] -> nitrate [CCO-CYTOSOL] + Na+ [CCO-CYTOSOL] | several | - | lp_0056 | -
TRANS-RXNGC0UY9-36-NITRATE//NITRATE.17. | nitrate [CCO-CYTOSOL] -> nitrate [CCO-EXTRACELLULAR] | several | - | lp_1259 | -
TRANS-RXNGC0UY9-20-PHOSPHONATE/NA+//PHOSPHONATE/NA+.33. | phosphonate [CCO-EXTRACELLULAR] + Na+ [CCO-EXTRACELLULAR] -> phosphonate [CCO-CYTOSOL] + Na+ [CCO-CYTOSOL] | several | - | lp_0056 | -
TRANS-RXNGC0UY9-36-PHOSPHONATE//PHOSPHONATE.25. | phosphonate [CCO-CYTOSOL] -> phosphonate [CCO-EXTRACELLULAR] | several | - | lp_1259 | -
TRANS-RXNGC0UY9-20-HCO3/NA+//HCO3/NA+.19. | hydrogencarbonate [CCO-EXTRACELLULAR] + Na+ [CCO-EXTRACELLULAR] -> hydrogencarbonate [CCO-CYTOSOL] + Na+ [CCO-CYTOSOL] | several | - | lp_0056 | -
TRANS-RXNGC0UY9-36-HCO3//HCO3.11. | hydrogencarbonate [CCO-CYTOSOL] -> hydrogencarbonate [CCO-EXTRACELLULAR] | several | - | lp_1259 | -
TRANS-RXNGC0UY9-20-SELENATE/NA+//SELENATE/NA+.27. | selenate [CCO-EXTRACELLULAR] + Na+ [CCO-EXTRACELLULAR] -> selenate [CCO-CYTOSOL] + Na+ [CCO-CYTOSOL] | several | - | lp_0056 | -
TRANS-RXNGC0UY9-36-SELENATE//SELENATE.19. | selenate [CCO-CYTOSOL] -> selenate [CCO-EXTRACELLULAR] | several | - | lp_1259 | -
TRANS-RXNGC0UY9-20-SULFATE/NA+//SULFATE/NA+.25. | sulfate [CCO-EXTRACELLULAR] + Na+ [CCO-EXTRACELLULAR] -> sulfate [CCO-CYTOSOL] + Na+ [CCO-CYTOSOL] | several | - | lp_0056 | -
TRANS-RXNGC0UY9-36-SULFATE//SULFATE.17. | sulfate [CCO-CYTOSOL] -> sulfate [CCO-EXTRACELLULAR] | several | - | lp_1259 | -